One subsystem of LF_bin_17_pep (JianfengLiu1/Biohydrogen_GEMs_iMeta), a genome-scale metabolic model of an organism or community that the file does not name: 4 reactions and 4 genes.
The model file names no subsystems; reactions are grouped by the subsystem or pathway that their identifiers have in BiGG, VMH, KEGG or MetaCyc, so a group may be only a fragment of its pathway.

1. Fatty acid biosynthesis (n-C14:1)
   Dodecanoyl-ACP (n-C12:0ACP) + 2 H+ + Malonyl-[acyl-carrier protein] + NADPH → Acyl carrier protein + CO2 + H2O + NADP+ + Cis-tetradec-7-enoyl-[acyl-carrier protein] (n-C14:1)  (cytosol)

2. B-ketoacyl synthetase (octadecanoate), EC 2.3.1.41
   Acetyl-CoA + 23 H+ + 8 Malonyl CoA + 16 NADPH → 8 CO2 + 9 CoA + 7 H2O + 16 NADP+ + Octadecanoate (n-C18:0)  (cytosol)
   Genes: (LF_bin_17_GM000701 and LF_bin_17_GM000702 and LF_bin_17_GM000704) or (LF_bin_17_GM000698 and LF_bin_17_GM000701 and LF_bin_17_GM000702 and LF_bin_17_GM000704)

3. B-ketoacyl synthetase (n-C18:1)
   Acetyl-CoA + 22 H+ + 8 Malonyl CoA + 15 NADPH → 8 CO2 + 9 CoA + 7 H2O + 15 NADP+ + Octadecenoate (n-C18:1)  (cytosol)
   Genes: (LF_bin_17_GM000701 and LF_bin_17_GM000702 and LF_bin_17_GM000704) or (LF_bin_17_GM000698 and LF_bin_17_GM000701 and LF_bin_17_GM000702 and LF_bin_17_GM000704)

4. B-ketoacyl synthetase (n-C16:1)
   Acetyl-CoA + 19 H+ + 7 Malonyl CoA + 13 NADPH → 7 CO2 + 8 CoA + 6 H2O + Hexadecenoate (n-C16:1) + 13 NADP+  (cytosol)
   Genes: (LF_bin_17_GM000701 and LF_bin_17_GM000702 and LF_bin_17_GM000704) or (LF_bin_17_GM000698 and LF_bin_17_GM000701 and LF_bin_17_GM000702 and LF_bin_17_GM000704)

Subsystem: Fatty acid synthesis